Pathway: C5-Branched dibasic acid metabolism - Salmonella enterica subsp. enterica serovar Typhimurium 798
KEGG pathway sef00660
Organism: Salmonella enterica subsp. enterica serovar Typhimurium 798 (Prokaryotes > Bacteria > Enterobacteria > Salmonella)
Projected from a reference pathway through KEGG orthologs, so not all of it need apply to this organism.
Class: Metabolism > Carbohydrate metabolism

[Isoleucine biosynthesis, pyruvate => 2-oxobutanoate (module M00535, partly present)]
1) Pyruvate => (R)-2-Methylmalate. Reaction R07399. No gene is listed for this step.
2) (R)-2-Methylmalate <=> 2-Methylmaleate. (R)-2-Methylmalate <=> 2-Methylmaleate + H2O (R03896, EC 4.2.1.35). Catalysed by 3-isopropylmalate/(R)-2-methylmalate dehydratase large subunit: leuC (UMN798_0123), leuC2 (UMN798_0362); 3-isopropylmalate/(R)-2-methylmalate dehydratase small subunit: leuD (UMN798_0122), leuD2 (UMN798_0364).
3) 2-Methylmaleate <=> D-erythro-3-Methylmalate. 2-Methylmaleate + H2O <=> D-erythro-3-Methylmalate (R03898, EC 4.2.1.35). Catalysed by 3-isopropylmalate/(R)-2-methylmalate dehydratase large subunit: leuC, leuC2; 3-isopropylmalate/(R)-2-methylmalate dehydratase small subunit: leuD, leuD2.
4) D-erythro-3-Methylmalate <=> 2-Oxobutanoate. 2-Oxobutanoate + CO2 + NADH + H+ <=> D-erythro-3-Methylmalate + NAD+ (R00994, EC 1.1.1.85). Catalysed by 3-isopropylmalate dehydrogenase: leuB (UMN798_0124).

[Further reactions]
* Pyruvate => (S)-2-Acetolactate. (S)-2-Acetolactate + CO2 <=> 2 Pyruvate (R00226, EC 2.2.1.6). Catalysed by acetolactate synthase I/II/III large subunit: ilvI (UMN798_0128), ilvB (UMN798_4126), ilvG (UMN798_4238); acetolactate synthase I/III small subunit: ilvH (UMN798_0129), ilvN (UMN798_4125); acetolactate synthase II small subunit: ilvM (UMN798_4239).
* Itaconate <=> Itaconyl-CoA. ATP + Itaconate + CoA <=> ADP + Orthophosphate + Itaconyl-CoA (R02404, EC 6.2.1.5). Catalysed by succinyl-CoA synthetase alpha subunit: sucD (UMN798_0798); succinyl-CoA synthetase beta subunit: sucC (UMN798_0797).
* Itaconyl-CoA <=> Itaconate. Succinyl-CoA + Itaconate <=> Succinate + Itaconyl-CoA (R02407, EC 2.8.3.-). Catalysed by itaconate CoA-transferase: UMN798_3388.
* (3S)-Citramalyl-CoA <=> Pyruvate. (3S)-Citramalyl-CoA <=> Acetyl-CoA + Pyruvate (R00237, EC 4.1.3.25). Catalysed by (S)-citramalyl-CoA lyase: citE (UMN798_3390).
* (3S)-Citramalyl-CoA <=> Itaconyl-CoA. (3S)-Citramalyl-CoA <=> Itaconyl-CoA + H2O (R02491, EC 4.2.1.56). Catalysed by itaconyl-CoA hydratase: UMN798_3389.

[Compounds on the reference map, across all species]
Pyruvate; Acetyl-CoA; L-Glutamate; 2-Oxoglutarate; Acetate; Glyoxylate; Propanoyl-CoA; 2-Oxobutanoate; cis-Aconitate; Itaconate; Itaconyl-CoA; 4-Methylene-L-glutamate; (R)-Acetoin; (3S)-Citramalyl-CoA; 4-Methylene-L-glutamine; Mesaconate; 2-Methylmaleate; trans-Aconitate; (R)-2-Methylmalate; (S)-2-Methylmalate; 2-Hydroxyglutarate; Propanoyl phosphate; L-threo-3-Methylaspartate; (S)-2-Acetolactate; L-erythro-3-Methylmalyl-CoA; 2-Methylfumaryl-CoA; L-threo-3-Methylmalate; Methyloxaloacetate; D-threo-3-Methylmalate; D-erythro-3-Methylmalate; Parapyruvate; 4-Hydroxy-4-methylglutamate; 4-Methylene-2-oxoglutarate; 4-Methyl-L-glutamate; 2-Hydroxyparaconate

[Related pathways]
* Glycolysis / Gluconeogenesis; Citrate cycle (TCA cycle); Alanine, aspartate and glutamate metabolism; Valine, leucine and isoleucine biosynthesis; Pyruvate metabolism; Propanoate metabolism; Nicotinate and nicotinamide metabolism
